iBsu1103 (SophiaSantos/DesignOptimizationMicrobialCommunities): Valine, leucine and isoleucine biosynthesis
Organism: an organism or community that the file does not name
10 reactions.
The model file names no subsystems; reactions are grouped by the subsystem or pathway that their identifiers have in BiGG, VMH, KEGG or MetaCyc, so a group may be only a fragment of its pathway.

1. (R)-2,3-Dihydroxy-3-methylbutanoate:NADP+ oxidoreductase, EC 1.1.1.86
   NADP+_C21H26N7O17P3 + 2,3-Dihydroxy-3-methylbutanoate_C5H9O4 <-> 3-Hydroxy-3-methyl-2-oxobutanoic acid + H+ + NADPH_C21H27N7O17P3  (cytosol)

2. (R)-2,3-Dihydroxy-3-methylpentanoate:NADP+ oxidoreductase, EC 1.1.1.86
   NADP+_C21H26N7O17P3 + 2,3-Dihydroxy-3-methylpentanoate_C6H11O4 <-> H+ + NADPH_C21H27N7O17P3 + (R)-3-Hydroxy-3-methyl-2-oxopentanoate_C6H9O4  (cytosol)

3. (S)-2-Aceto-2-hydroxybutanoate:NADP+ oxidoreductase (isomerizing), EC 1.1.1.86, 5.4.99.3
   2-Aceto-2-hydroxybutanoate_C6H9O4 <-> (R)-3-Hydroxy-3-methyl-2-oxopentanoate_C6H9O4  (cytosol)

4. (R)-2,3-Dihydroxy-3-methylpentanoate hydro-lyase, EC 4.2.1.9
   2,3-Dihydroxy-3-methylpentanoate_C6H11O4 -> H2O_H2O + (S)-3-Methyl-2-oxopentanoic acid  (cytosol)

5. L-Isoleucine:NAD+ oxidoreductase(deaminating), EC 1.4.1.9
   H+ + (S)-3-Methyl-2-oxopentanoic acid + NH3_H4N + NADH_C21H27N7O14P2 -> H2O_H2O + NAD+_C21H26N7O14P2 + L-Isoleucine_C6H13NO2  (cytosol)

6. 3-Isopropylmalate:NAD+ oxidoreductase, EC 1.1.1.85
   NAD+_C21H26N7O14P2 + (2R,3S)-3-Isopropylmalate_C7H10O5 <-> (2S)-2-Isopropyl-3-oxosuccinate_C7H8O5 + H+ + NADH_C21H27N7O14P2  (cytosol)

7. 2-Oxo-4-methyl-3-carboxypentanoate decarboxylation
   (2S)-2-Isopropyl-3-oxosuccinate_C7H8O5 + H+ -> CO2_CO2 + 4-Methyl-2-oxopentanoate_C6H9O3  (cytosol)

8. 3-Carboxy-3-hydroxy-4-methylpentanoate 3-methyl-2-oxobutanoate-lyase, EC 2.3.3.13, 4.1.3.12
   H2O_H2O + 3-Methyl-2-oxobutanoic acid + Acetyl-CoA_C23H35N7O17P3S -> H+ + CoA_C21H33N7O16P3S + (2S)-2-Isopropylmalate_C7H10O5  (cytosol)

9. 2-Isopropylmalate hydro-lyase, EC 4.2.1.33
   (2S)-2-Isopropylmalate_C7H10O5 <-> 2-Isopropylmaleate_C7H8O4 + H2O_H2O  (cytosol)

10. 3-Isopropylmalate hydro-lyase, EC 4.2.1.33
   (2R,3S)-3-Isopropylmalate_C7H10O5 <-> 2-Isopropylmaleate_C7H8O4 + H2O_H2O  (cytosol)